Chloroalkane and chloroalkene degradation - Corynebacterium glutamicum ATCC 21831
KEGG pathway cgj00625
Organism: Corynebacterium glutamicum ATCC 21831 (Prokaryotes > Bacteria > Actinomycetota > Corynebacterium)
Derived from the reference map by orthology, which does not show that the pathway is active here.
Class: Metabolism > Xenobiotics biodegradation and metabolism

[Reactions]
- Chloroacetaldehyde => Chloroacetic acid. Chloroacetaldehyde + NAD+ + H2O <=> Chloroacetic acid + NADH + H+ (R05286, EC 1.2.1.3). Catalysed by aldehyde dehydrogenase (NAD+): AR0_03350, AR0_12945.
- trans-3-Chloro-2-propene-1-ol => trans-3-Chloroallyl aldehyde. trans-3-Chloro-2-propene-1-ol + NAD+ <=> trans-3-Chloroallyl aldehyde + NADH + H+ (R05233, EC 1.1.1.1). Catalysed by alcohol dehydrogenase, propanol-preferring: AR0_13585.
- trans-3-Chloroallyl aldehyde => trans-3-Chloroacrylic acid. trans-3-Chloroallyl aldehyde + H2O <=> trans-3-Chloroacrylic acid + 2 H+ (R05237, EC 1.2.1.3). Catalysed by aldehyde dehydrogenase (NAD+): AR0_03350, AR0_12945.
- cis-3-Chloro-2-propene-1-ol => cis-3-Chloroallyl aldehyde. cis-3-Chloro-2-propene-1-ol + NAD+ <=> cis-3-Chloroallyl aldehyde + NADH + H+ (R05234, EC 1.1.1.1). Catalysed by alcohol dehydrogenase, propanol-preferring: AR0_13585.
- cis-3-Chloroallyl aldehyde => cis-3-Chloroacrylic acid. cis-3-Chloroallyl aldehyde + H2O <=> cis-3-Chloroacrylic acid + 2 H+ (R05238, EC 1.2.1.3). Catalysed by aldehyde dehydrogenase (NAD+): AR0_03350, AR0_12945.
